One subsystem of Generated by homology with MetaCyc database (JunGeng/Microbiota-D3), a genome-scale metabolic model of Streptococcus salivarius: 3 reactions and 3 genes.

1. undecaprenyl-phosphate N-acetylglucosaminyl 1-phosphate transferase;UDP-N-acetylglucosaminemdashundecaprenyl-phosphate N-acetylglucosaminephosphotransferase, EC 2.7.8.33
   di-trans,octa-cis-undecaprenyl phosphate + UDP-N-acetyl-alpha-D-glucosamine → N-acetyl-alpha-D-glucosaminyldiphospho-ditrans,octacis-undecaprenol + UMP  (system)
   Genes: WP_038675191.1

2. D-alanine carrier protein:PG D-alanyltransferase
   D-Ala-DltC + L-1-PHOSPHATIDYL-GLYCEROL → 1-Phosphatidyl-2-O-D-Ala-Glycerol + ACP  (system)
   Genes: WP_038676178.1

3. D-alanine--[D-alanyl carrier protein] ligase;D-alanine--[D-alanine carrier protein] ligase, EC 6.2.1.54
   ATP + D-alanine + ACP → AMP + D-Ala-DltC + diphosphate  (system)
   Genes: WP_038676180.1

Genes: WP_038675191.1, WP_038676178.1, WP_038676180.1

Subsystem: poly(glycerol phosphate) wall teichoic acid biosynthesis